Reactions with no subsystem in Laribacter hongkongensis (strain HLHK9) (part 1 of 5)
Subsystem of Path2Models BMID000000141110, a genome-scale metabolic model of Laribacter hongkongensis (strain HLHK9). It holds 724 reactions and 503 genes.

reaction | equation | compartment | EC | gene rule | PMID
citrate hydroxymutase | isocitrate(3-) <=> citrate | intracellular | 4.2.1.3 | LHK_02151 or LHK_02153 or LHK_02309 | -
citrate oxaloacetate-lyase (forming acetate from the pro-S carboxymethyl group of citrate) | citrate <=> acetate + oxaloacetate | intracellular | 4.1.3.6 | LHK_02417 | -
O3-acetyl-L-serine:thiosulfate 2-amino-2-carboxyethyltransferase (reducing, L-cysteine-forming) | H(+) + thioredoxin + trioxidosulfanidosulfate(1-) + O-acetyl-L-serine zwitterion <=> thioredoxin disulfide + acetate + L-cysteine zwitterion + HSO(3)(-) | intracellular | 2.5.1.47, 2.5.1.49, 4.2.99.8 | LHK_00971 or LHK_01262 or LHK_02678 or LHK_02556 | -
O-acetyl-L-homoserine:methanethiol 3-amino-3-carboxypropyltransferase | H(+) + acetate + L-methionine zwitterion <=> methanethiol + O-acetyl-L-homoserine zwitterion | intracellular | 2.5.1.49, 4.2.99.10 | MetaCyc_GHO5_2595_MONOMER | -
RXN-14007 | 1-methylthio-xylulose 5-phosphate: C6H11O7PS + 2 H(+) <=> 1-deoxy-D-xylulose 5-phosphate(2-) + methanethiol | intracellular | - | - | -
R07464 | 4-methyl-5-(2-phosphonatooxyethyl)thiazole(2-) <=> C15815 + 1-deoxy-D-xylulose 5-phosphate(2-) + L-tyrosine zwitterion | intracellular | - | LHK_00460 or LHK_02327 | -
R07465 | 2-iminoacetate + C15815 + L-tyrosine zwitterion <=> 4-methyl-5-(2-phosphonatooxyethyl)thiazole(2-) | intracellular | - | LHK_00460 | -
MNXR24802_i | 2-iminoacetate + 1-deoxy-D-xylulose 5-phosphate(2-) + a thiocarboxy-adenylated-[ThiS-Protein] <=> a ThiS sulfur-carrier protein + 2 H2O + (R,Z)- 2-(2-carboxy-4-methylthiazol-5(2H)-ylidene)ethyl phosphate | intracellular | 2.8.1.10 | MetaCyc_GHO5_468_MONOMER | -
MNXR24017_i | diphosphate(3-) + a carboxy-adenylated-[ThiS sulfur-carrier protein] <=> a ThiS sulfur-carrier protein + ATP | intracellular | 2.7.7.73 | - | -
MNXR62641_i | 2 H(+) + 2-Methyl-4-amino-5-hydroxymethylpyrimidine diphosphate + (R,Z)- 2-(2-carboxy-4-methylthiazol-5(2H)-ylidene)ethyl phosphate <=> diphosphate(3-) + CO(2) + thiamine(1+) monophosphate(2-) | intracellular | 2.5.1.3 | MetaCyc_GHO5_2706_MONOMER | -
pyruvate:NAD+ 2-oxidoreductase (CoA-acetylating) | CoA + pyruvate + NAD(+) <=> NADH(2-) + CO(2) + acetyl-CoA(4-) | intracellular | 1.2.1.-, 1.2.1.51, 1.2.4.1, 1.8.1.4, 2.3.1.12 | LHK_00131 or LHK_00132 or LHK_00133 or LHK_01492 or LHK_02269 or LHK_02270 or LHK_02271 or LHK_02413 or MetaCyc_GHO5_133_MONOMER | -
Acetyl-CoA:carbon-dioxide ligase (ADP-forming) | acetyl-CoA(4-) + Carboxybiotin-carboxyl-carrier protein <=> malonyl-CoA(5-) + Holo-[carboxylase] | intracellular | 6.4.1.2 | LHK_00599 or LHK_00600 or LHK_00855 or LHK_01253 | -
biotin-carboxyl-carrier-protein:carbon-dioxide ligase (ADP-forming) | ATP + bicarbonate + Holo-[carboxylase] <=> Carboxybiotin-carboxyl-carrier protein + ADP + phosphate | intracellular | 6.3.4.14 | LHK_00600 or LHK_00599 or LHK_00855 or LHK_01253 | -
acetyl-CoA:phosphinothricin N-acetyltransferase | H(+) + CoA + N-acetylphosphinatothricinate(2-) <=> acetyl-CoA(4-) + phosphinothricin(1-) | intracellular | 2.3.1.183 | MetaCyc_GHO5_596_MONOMER | -
MNXR61853_i | CoA + a [methyl-Co(III) corrinoid Fe-S protein] + carbon monoxide <=> acetyl-CoA(4-) + a [Co(I) corrinoid Fe-S protein] | intracellular | 2.3.1.169 | MetaCyc_GHO5_369_MONOMER | -
MNXR20546_i | 5-methyltetrahydrofolate(2-) + a [Co(I) corrinoid Fe-S protein] <=> (6S)-5,6,7,8-tetrahydrofolate + a [methyl-Co(III) corrinoid Fe-S protein] | intracellular | 2.1.1.258 | - | -
MNXR20390_i | a [glycine-cleavage complex H protein] N6-aminomethyldihydrolipoyl-L-lysine + (6S)-5,6,7,8-tetrahydrofolate <=> a [glycine-cleavage complex H protein] N6-dihydrolipoyl-L-lysine + NH4(+) + (6R)-5,10-methylenetetrahydrofolate | intracellular | 2.1.2.10 | MetaCyc_GHO5_1029_MONOMER or MetaCyc_GHO5_2769_MONOMER | -
MNXR23378_i | H(+) + NADH(2-) + a [glycine-cleavage complex H protein] N6-lipoyl-L-lysine <=> a [glycine-cleavage complex H protein] N6-dihydrolipoyl-L-lysine + NAD(+) | intracellular | 1.8.1.4 | - | -
2-Oxoglutarate dehydrogenase complex | CoA + 2-oxoglutarate + NAD(+) <=> NADH(2-) + CO(2) + succinyl-CoA(5-) | intracellular | 1.2.1.52, 1.2.4.2, 1.8.1.4, 2.3.1.61 | LHK_00131 or LHK_01492 or LHK_02413 or LHK_02415 or LHK_02416 | -
2-oxoglutarate:[dihydrolipoyllysine-residue succinyltransferase]-lipoyllysine 2-oxidoreductase (decarboxylating, acceptor-succinylating) | 2 H(+) + 2-oxoglutarate + Enzyme N6-(lipoyl)lysine <=> CO(2) + [Dihydrolipoyllysine-residue succinyltransferase] S-succinyldihydrolipoyllysine | intracellular | 1.2.4.2 | LHK_00131 or LHK_01492 or LHK_02413 or LHK_02415 or LHK_02416 | -
R09094 | H(+) + formate <=> CO(2) + H2 | intracellular | - | LHK_00284 or LHK_00801 or LHK_00802 or LHK_00803 or LHK_00804 or LHK_02330 or MetaCyc_GHO5_538_MONOMER | -
RXN-13158.c | NAD(+) + (2R,3S)-3-isopropylmalate(2-) <=> NADH(2-) + CO(2) + 4-methyl-2-oxopentanoate | intracellular | 1.1.1.85 | LHK_01242 or MetaCyc_GHO5_1274_MONOMER | -
MNXR61998_i | H(+) + 4-methyl-2-oxopentanoate + an [apo BCAA dehydrogenase E2 protein] N6-lipoyl-L-lysine <=> a [apo BCAA dehydrogenase E2 protein] N6-S-[3-methylbutanoyl]dihydrolipoyl-L-lysine + CO(2) | intracellular | 1.2.4.4 | - | -
MNXR61993_i | a [apo BCAA dehydrogenase E2 protein] N6-S-[3-methylbutanoyl]dihydrolipoyl-L-lysine + CoA <=> an [apo BCAA dehydrogenase E2 protein] N6-dihydrolipoyl-L-lysine + isovaleryl-CoA | intracellular | 2.3.1.168 | - | -
MNXR22918_i | H(+) + NADH(2-) + an [apo BCAA dehydrogenase E2 protein] N6-lipoyl-L-lysine <=> an [apo BCAA dehydrogenase E2 protein] N6-dihydrolipoyl-L-lysine + NAD(+) | intracellular | 1.8.1.4 | MetaCyc_GHO5_131_MONOMER or MetaCyc_GHO5_1522_MONOMER or MetaCyc_GHO5_2448_MONOMER | -
MNXR37192_i | 2-methylbutanoyl-CoA + an [apo BCAA dehydrogenase E2 protein] N6-dihydrolipoyl-L-lysine <=> [lipoamide acyltransferase] N6-S-[2-methylbutanoyl]dihydrolipoyl-L-lysine + CoA | intracellular | 2.3.1.168 | - | -
MNXR20554_i | (S)-3-methyl-2-oxovalerate + an [apo BCAA dehydrogenase E2 protein] N6-lipoyl-L-lysine <=> [lipoamide acyltransferase] N6-S-[2-methylbutanoyl]dihydrolipoyl-L-lysine + CO(2) | intracellular | 1.2.4.4 | - | -
4-(phosphonooxy)threonine:NAD oxidoreductase | NADH(2-) + 3-ammonio-2-oxopropyl phosphate(1-) + CO(2) <=> 4-(phosphonooxy)-L-threonine + NAD(+) | intracellular | 1.1.1.262 | MetaCyc_GHO5_3096_MONOMER | -
L-Histidinol:NAD+ oxidoreductase | 3 H(+) + 2 NADH(2-) + L-histidine zwitterion <=> L-histidinol(1+) + H2O + 2 NAD(+) | intracellular | 1.1.1.23 | MetaCyc_GHO5_184_MONOMER | -
MNXR61938_i | DNA + NAD(+) + (deoxynucleotides)(m) <=> AMP + beta-nicotinamide D-ribonucleotide + (deoxynucleotides)(m) | intracellular | 6.5.1.2 | MetaCyc_GHO5_2933_MONOMER | -
MNXR37719_i | 5,6,7,8-tetrahydrobiopterin + NAD(+) <=> H(+) + NADH(2-) + 7,8-dihydrobiopterin | intracellular | 1.5.1.- | - | -
MNXR37718_i | 4a-hydroxytetrahydrobiopterin <=> H2O + 7,8-dihydrobiopterin | intracellular | 4.2.1.96 | MetaCyc_GHO5_1412_MONOMER | -
MNXR23954_i | H(+) + NADH(2-) + a trans hexadecenoyl-[acp] <=> a palmitoyl-[acp] + NAD(+) | intracellular | 1.3.1.9 | - | -
MNXR23883_i | H(+) + NADPH + a trans hexadecenoyl-[acp] <=> a palmitoyl-[acp] + NADP(+) | intracellular | 1.3.1.39 | - | -
MNXR37887_i | H2O + a palmitoyl-[acp] <=> H(+) + palmitate + holo-[acyl-carrier protein] | intracellular | 3.1.2.14 | - | -
MNXR37414_i | H(+) + a pimelyl-[acp] + L-alanine zwitterion <=> 8-amino-7-oxononanoic acid zwitterion + CO(2) + holo-[acyl-carrier protein] | intracellular | 2.3.1.47 | MetaCyc_GHO5_97_MONOMER | -
MNXR37202_i | (KDO)2-(palmitoleoyl-myristoyl)-lipid A + holo-[acyl-carrier protein] <=> a myristoyl-[acp] + (KDO)2-(palmitoleoyl)-lipid IVA | intracellular | 2.3.1.- | - | -
MNXR37201_i | holo-[acyl-carrier protein] + Kdo2-lipid A(6-) <=> (KDO)2-(lauroyl)-lipid IVA + a myristoyl-[acp] | intracellular | 2.3.1.- | - | -
MNXR23880_i | H(+) + NADPH + a trans tetradec-2-enoyl-[acp] <=> NADP(+) + a myristoyl-[acp] | intracellular | 1.3.1.39 | - | -
MNXR23953_i | H(+) + NADH(2-) + a trans tetradec-2-enoyl-[acp] <=> a myristoyl-[acp] + NAD(+) | intracellular | 1.3.1.9 | - | -
MNXR63797_i | H(+) + a myristoyl-[acp] + malonyl-CoA <=> CoA + CO(2) + a 3-oxo-palmitoyl-[acp] | intracellular | 2.3.1.41 | MetaCyc_GHO5_580_MONOMER | -
MNXR23882_i | H(+) + NADPH + a 3-oxo-palmitoyl-[acp] <=> an (R)-3-hydroxypalmitoyl-[acp] + NADP(+) | intracellular | 1.1.1.100 | MetaCyc_GHO5_1353_MONOMER | -
MNXR20008_i | H2O + a trans hexadecenoyl-[acp] <=> an (R)-3-hydroxypalmitoyl-[acp] | intracellular | 4.2.1.59 | - | -
Ferredoxin:NADP+ oxidoreductase | H(+) + 2 reduced ferredoxin + NADP(+) <=> 2 oxidized ferredoxin + NADPH | intracellular | 1.18.1.2 | MetaCyc_GHO5_3052_MONOMER | -
MNXR61480_i | CO(2) + 2 reduced ferredoxin + succinyl-CoA <=> CoA + 2 oxidized ferredoxin + 2-oxoglutarate | intracellular | 1.2.7.3 | - | -
MNXR62712_i | H(+) + 2-oxoglutarate + an aminated amine donor <=> L-glutamate + a deaminated amine donor | intracellular | 2.6.1.- | - | -
MNXR61606_i | 2-oxoglutarate + aromatic amino acid <=> L-glutamate + an aromatic oxo-acid | intracellular | 2.6.1.57 | MetaCyc_GHO5_686_MONOMER | -
MNXR63614_i | 2 H2O + 2 ATP + 2 L-glutamine zwitterion + cobyrinate <=> 3 H(+) + 2 ADP + 2 L-glutamate + 2 phosphate + cob(II)yrinic acid a,c diamide(4-) | intracellular | 6.3.5.11 | MetaCyc_GHO5_2824_MONOMER or MetaCyc_GHO5_3069_MONOMER | -
MNXR62101_i | 3 H(+) + flavin mononucleotide + 2 cob(I)yrinate a,c-diamide <=> FMNH2 + 2 cob(II)yrinic acid a,c diamide(4-) | intracellular | 1.16.8.1 | - | -
MNXR23444_i | H(+) + NADH(2-) + FMNH2 + dioxygen <=> 5,6-dimethylbenzimidazole + D-erythrose 4-phosphate(2-) + unknown + NAD(+) | intracellular | 1.14.99.40 | - | -
MNXR24134_i | selenophosphate + tRNA containing 5-methylaminomethyl-2-thiouridylate <=> tRNA containing 5-methylaminomethyl-2-selenouridine + unknown | intracellular | - | MetaCyc_GHO5_1125_MONOMER | -
MNXR23952_i | H(+) + NADH(2-) + a trans dodec-2-enoyl-[acp] <=> a dodecanoyl-[acp] + NAD(+) | intracellular | 1.3.1.9 | - | -
MNXR23876_i | H(+) + NADPH + a trans dodec-2-enoyl-[acp] <=> NADP(+) + a dodecanoyl-[acp] | intracellular | 1.3.1.39 | - | -
MNXR37884_i | CO(2) + a 3-oxo-myristoyl-[acp] + holo-[acyl-carrier protein] <=> a dodecanoyl-[acp] + a malonyl-[acp] | intracellular | 2.3.1.41 | MetaCyc_GHO5_580_MONOMER | -
MNXR62388_i | a 3-oxo-glutaryl-[acp] methyl ester + CoA + CO(2) <=> a malonyl-[acp] + malonyl-CoA methyl ester | intracellular | 2.3.1.180 | - | -
MNXR37881_i | CO(2) + a 3-oxo-octanoyl-[acp] + holo-[acyl-carrier protein] <=> a malonyl-[acp] + a hexanoyl-[acp] | intracellular | 2.3.1.41 | MetaCyc_GHO5_580_MONOMER | -
MNXR24531_i | CoA + CO(2) + a 3-oxo-behenoyl-[acp] <=> icosanoyl-CoA(4-) + a malonyl-[acp] | intracellular | 2.3.1.41 | MetaCyc_GHO5_580_MONOMER | -
MNXR37882_i | CO(2) + a 3-oxo-decanoyl-[acp] + holo-[acyl-carrier protein] <=> an octanoyl-[acp] + a malonyl-[acp] | intracellular | 2.3.1.41 | MetaCyc_GHO5_580_MONOMER | -
MNXR23869_i | H(+) + NADPH + a trans oct-2-enoyl-[acp] <=> NADP(+) + an octanoyl-[acp] | intracellular | 1.3.1.39 | - | -
MNXR23950_i | H(+) + NADH(2-) + a trans oct-2-enoyl-[acp] <=> an octanoyl-[acp] + NAD(+) | intracellular | 1.3.1.9 | - | -
MNXR63794_i | H(+) + an octanoyl-[acp] + malonyl-CoA <=> CoA + CO(2) + a 3-oxo-decanoyl-[acp] | intracellular | 2.3.1.41 | MetaCyc_GHO5_580_MONOMER | -
MNXR23871_i | H(+) + NADPH + a 3-oxo-decanoyl-[acp] <=> NADP(+) + an (R)-3-hydroxydecanoyl-[acp] | intracellular | 1.1.1.100 | MetaCyc_GHO5_1353_MONOMER | -
MNXR20342_i | H2O + a trans-Δ2-decenoyl-[acp] <=> an (R)-3-hydroxydecanoyl-[acp] | intracellular | 4.2.1.59 | - | -
MNXR20356_i | H(+) + an oxidized flavodoxin + NADPH <=> a reduced flavodoxin + NADP(+) | intracellular | 1.18.1.2 | MetaCyc_GHO5_3052_MONOMER | -
RXN-13837 | 7-oxoheptanoyl-[acyl-carrier-protein]: + an oxidized flavodoxin + H2O <=> a pimelyl-[acp] + a reduced flavodoxin + H(+) | intracellular | - | - | -
MNXR21513_i | H(+) + a pimelyl-[acp] + methanol <=> a pimelyl-[acp] methyl ester + H2O | intracellular | 3.1.1.85 | - | -
MNXR21512_i | H(+) + an enoylpimelyl-[acp] methyl ester + NADPH <=> a pimelyl-[acp] methyl ester + NADP(+) | intracellular | 1.3.1.10 | MetaCyc_GHO5_1880_MONOMER | -
MNXR62989_i | H(+) + NADPH + 3-oxo-docosapentaenoyl-CoA <=> NADP(+) + 3-hydroxy-docosapentaenoyl-CoA | intracellular | 1.1.1.100 | MetaCyc_GHO5_1353_MONOMER or MetaCyc_GHO5_578_MONOMER or MetaCyc_GHO5_707_MONOMER | -
MNXR23861_i | H(+) + NADPH + an acetoacetyl-[acp] <=> NADP(+) + a (R)-3-hydroxybutanoyl-[acp] | intracellular | 1.1.1.100 | MetaCyc_GHO5_1353_MONOMER or MetaCyc_GHO5_578_MONOMER or MetaCyc_GHO5_707_MONOMER | -
MNXR20006_i | H2O + a crotonyl-[acp] <=> a (R)-3-hydroxybutanoyl-[acp] | intracellular | 4.2.1.59 | - | -
MNXR62733_i | H(+) + NADPH + 3-oxo-eicosatrienoyl-CoA <=> NADP(+) + 3-hydroxy-eicosatrienoyl-CoA | intracellular | 1.1.1.100 | MetaCyc_GHO5_1353_MONOMER or MetaCyc_GHO5_578_MONOMER or MetaCyc_GHO5_707_MONOMER | -
MNXR64086_i | H(+) + a cis-delta17-3-oxo-C36:1-[acp] + NADPH <=> a cis-delta17-3-hydroxyC36:1-[acp] + NADP(+) | intracellular | 1.1.1.100 | MetaCyc_GHO5_578_MONOMER or MetaCyc_GHO5_707_MONOMER | -
MNXR23864_i | H(+) + NADPH + a 3-oxo-hexanoyl-[acp] <=> an (R)-3-hydroxyhexanoyl-[acp] + NADP(+) | intracellular | 1.1.1.100 | MetaCyc_GHO5_578_MONOMER or MetaCyc_GHO5_707_MONOMER | -
MNXR23865_i | H2O + a trans hex-2-enoyl-[acp] <=> an (R)-3-hydroxyhexanoyl-[acp] | intracellular | 4.2.1.59 | - | -
MNXR20969_i | H(+) + a 3-oxo-cis-Δ9-hexadecenoyl-[acp] + NADPH <=> a 3R-hydroxy cis Δ9-hexadecenoyl-[acp] + NADP(+) | intracellular | 1.1.1.100 | MetaCyc_GHO5_578_MONOMER or MetaCyc_GHO5_707_MONOMER | -
MNXR20970_i | a 3R-hydroxy cis Δ9-hexadecenoyl-[acp] <=> a trans-Δ3-cis-Δ9-hexadecenoyl-[acp] + H2O | intracellular | 4.2.1.59 | - | -
MNXR20971_i | H(+) + a trans-Δ3-cis-Δ9-hexadecenoyl-[acp] + NADPH <=> NADP(+) + a palmitoleoyl-[acp] | intracellular | 1.3.1.10 | MetaCyc_GHO5_1880_MONOMER | -
MNXR37224_i | (KDO)2-(palmitoleoyl)-lipid IVA + holo-[acyl-carrier protein] <=> a palmitoleoyl-[acp] + (KDO)2-lipid IVA | intracellular | 2.3.1.- | - | -
MNXR37888_i | H2O + a palmitoleoyl-[acp] <=> H(+) + holo-[acyl-carrier protein] + palmitoleate | intracellular | 3.1.2.14 | - | -
MNXR37890_i | H(+) + cis-vaccenate + holo-[acyl-carrier protein] <=> a cis-vaccenoyl-[acp] + H2O | intracellular | 3.1.2.14 | - | -
MNXR23894_i | H(+) + a cis-vaccen-2-enoyl-[acp] + NADPH <=> a cis-vaccenoyl-[acp] + NADP(+) | intracellular | - | - | -
MNXR3146_i | H(+) + (S)-2-hydroxy-2-ethyl-3-oxobutanoate + NADPH <=> (2R,3R)-2,3-dihydroxy-3-methylpentanoate + NADP(+) | intracellular | 1.1.1.86 | MetaCyc_GHO5_158_MONOMER | -
MNXR62742_i | H(+) + NADPH + a 3-oxo-docosapentaenoyl [acp] <=> NADP(+) + 3R-hydroxy-docosapentaenoyl [acp] | intracellular | 1.1.1.100 | MetaCyc_GHO5_578_MONOMER or MetaCyc_GHO5_707_MONOMER | -
MNXR64056_i | H(+) + a cis,cis-delta7,25-3-oxo-C44:2-[acp] + NADPH <=> a cis,cis-delta7,25-3-hydroxyC44:2-[acp] + NADP(+) | intracellular | 1.1.1.100 | MetaCyc_GHO5_1353_MONOMER or MetaCyc_GHO5_578_MONOMER or MetaCyc_GHO5_707_MONOMER | -
MNXR64080_i | H(+) + a cis-delta5-3-oxo-C24:1-[acp] + NADPH <=> a cis-delta5-3-hydroxyC24:1-[acp] + NADP(+) | intracellular | 1.1.1.100 | MetaCyc_GHO5_578_MONOMER or MetaCyc_GHO5_707_MONOMER | -
MNXR23932_i | H(+) + a 3-oxo-stearoyl-[acp] + NADPH <=> a (R)-3-hydroxystearoyl-[acp] + NADP(+) | intracellular | 1.1.1.100 | MetaCyc_GHO5_578_MONOMER or MetaCyc_GHO5_707_MONOMER | -
MNXR23933_i | a trans-octadec-2-enoyl-[acp] + H2O <=> a (R)-3-hydroxystearoyl-[acp] | intracellular | 4.2.1.59 | - | -
MNXR64017_i | H(+) + a cis,cis-delta15,33-3-oxo-C52:2-[acp] + NADPH <=> a cis,cis-delta15,33-3-hydroxy C52:2-[acp] + NADP(+) | intracellular | 1.1.1.100 | MetaCyc_GHO5_1353_MONOMER or MetaCyc_GHO5_578_MONOMER or MetaCyc_GHO5_707_MONOMER | -
MNXR64024_i | H(+) + a cis,cis-delta5,23-3-oxo-C42:2-[acp] + NADPH <=> a cis,cis-delta5,23-3-hydroxyC42:2-[acp] + NADP(+) | intracellular | 1.1.1.100 | MetaCyc_GHO5_1353_MONOMER or MetaCyc_GHO5_578_MONOMER or MetaCyc_GHO5_707_MONOMER | -
MNXR24442_i | NADPH + a 3-oxo-behenoyl-[acp] <=> NADP(+) + a (R)-3-hydroxybehenoyl-[acp] | intracellular | 1.1.1.100 | MetaCyc_GHO5_578_MONOMER or MetaCyc_GHO5_707_MONOMER or MetaCyc_GHO5_1353_MONOMER | -
MNXR19616_i | H(+) + NADPH + a 3-oxoacyl-[acp] <=> NADP(+) + a (3R)-3-hydroxyacyl-[acyl-carrier protein] | intracellular | 1.1.1.100 | MetaCyc_GHO5_1353_MONOMER or MetaCyc_GHO5_578_MONOMER or MetaCyc_GHO5_707_MONOMER | -
MNXR19611_i | H2O + a trans-2-enoyl-[acyl-carrier protein] <=> a (3R)-3-hydroxyacyl-[acyl-carrier protein] | intracellular | 4.2.1.59 | - | -
MNXR21510_i | H(+) + a 3-oxo-pimelyl-[acp] methyl ester + NADPH <=> a 3R-hydroxypimelyl-[acp] methyl ester + NADP(+) | intracellular | 1.1.1.100 | MetaCyc_GHO5_1353_MONOMER | -
MNXR21511_i | a 3R-hydroxypimelyl-[acp] methyl ester <=> an enoylpimelyl-[acp] methyl ester + H2O | intracellular | 4.2.1.59 | - | -
MNXR64040_i | H(+) + a cis,cis-delta7,19-3-oxo-C38:2-[acp] + NADPH <=> a cis,cis-delta7,19-3-hydroxyC38:2-[acp] + NADP(+) | intracellular | 1.1.1.100 | MetaCyc_GHO5_1353_MONOMER or MetaCyc_GHO5_578_MONOMER or MetaCyc_GHO5_707_MONOMER | -
MNXR64074_i | H(+) + a cis,cis-delta21,39-3-oxo-C58:2-[acp] + NADPH <=> a cis,cis-delta21,39-3-hydroxyC58:2-[acp] + NADP(+) | intracellular | 1.1.1.100 | MetaCyc_GHO5_1353_MONOMER or MetaCyc_GHO5_578_MONOMER or MetaCyc_GHO5_707_MONOMER | -
MNXR64085_i | H(+) + a cis,cis-delta11,29-3-oxo-C48:2-[acp] + NADPH <=> a cis,cis-delta11,29-3-hydroxy C48:2-[acp] + NADP(+) | intracellular | 1.1.1.100 | MetaCyc_GHO5_1353_MONOMER or MetaCyc_GHO5_578_MONOMER or MetaCyc_GHO5_707_MONOMER | -
MNXR64091_i | H(+) + a cis,cis-delta19,31-3-oxo-C50:2-[acp] + NADPH <=> a cis,cis-delta19,31-3-hydroxyC50:2-[acp] + NADP(+) | intracellular | 1.1.1.100 | MetaCyc_GHO5_1353_MONOMER or MetaCyc_GHO5_578_MONOMER or MetaCyc_GHO5_707_MONOMER | -
MNXR20965_i | H(+) + a 3-oxo-cis-Δ7-tetradecenoyl-[acp] + NADPH <=> a 3R-hydroxy cis Δ7-tetradecenoyl-[acp] + NADP(+) | intracellular | 1.1.1.100 | MetaCyc_GHO5_1353_MONOMER or MetaCyc_GHO5_578_MONOMER or MetaCyc_GHO5_707_MONOMER | -
MNXR20966_i | a 3R-hydroxy cis Δ7-tetradecenoyl-[acp] <=> a trans-Δ3-cis-Δ7-tetradecenoyl-[acp] + H2O | intracellular | 4.2.1.59 | - | -
MNXR20967_i | H(+) + a trans-Δ3-cis-Δ7-tetradecenoyl-[acp] + NADPH <=> a cis-Δ7-tetradecenoyl-[acp] + NADP(+) | intracellular | 1.3.1.10 | MetaCyc_GHO5_1880_MONOMER | -
MNXR37316_i | a 3-oxo-cis-Δ9-hexadecenoyl-[acp] + CO(2) + holo-[acyl-carrier protein] <=> a cis-Δ7-tetradecenoyl-[acp] + a malonyl-[acp] | intracellular | 2.3.1.41 | MetaCyc_GHO5_580_MONOMER | -
MNXR37883_i | CO(2) + a 3-oxo-dodecanoyl-[acp] + holo-[acyl-carrier protein] <=> a decanoyl-[acp] + a malonyl-[acp] | intracellular | 2.3.1.41 | MetaCyc_GHO5_580_MONOMER | -
MNXR23872_i | H(+) + NADPH + a trans-Δ2-decenoyl-[acp] <=> NADP(+) + a decanoyl-[acp] | intracellular | 1.3.1.39 | - | -
MNXR23951_i | H(+) + NADH(2-) + a trans-Δ2-decenoyl-[acp] <=> a decanoyl-[acp] + NAD(+) | intracellular | 1.3.1.9 | - | -
MNXR63795_i | H(+) + a decanoyl-[acp] + malonyl-CoA <=> CoA + CO(2) + a 3-oxo-dodecanoyl-[acp] | intracellular | 2.3.1.41 | MetaCyc_GHO5_580_MONOMER | -
MNXR23874_i | H(+) + NADPH + a 3-oxo-dodecanoyl-[acp] <=> a (R)-3-hydroxydodecanoyl-[acp] + NADP(+) | intracellular | 1.1.1.100 | MetaCyc_GHO5_1353_MONOMER | -
MNXR23875_i | H2O + a trans dodec-2-enoyl-[acp] <=> a (R)-3-hydroxydodecanoyl-[acp] | intracellular | 4.2.1.59 | - | -
MNXR23892_i | H(+) + a 3-oxo-cis-vaccenoyl-[acp] + NADPH <=> a (R)-3-hydroxy-cis-vaccenoyl-[acp] + NADP(+) | intracellular | 1.1.1.100 | MetaCyc_GHO5_1353_MONOMER | -
MNXR23893_i | a (R)-3-hydroxy-cis-vaccenoyl-[acp] <=> a cis-vaccen-2-enoyl-[acp] + H2O | intracellular | 4.2.1.59 | - | -
MNXR64031_i | H(+) + a cis,cis-delta13,25-3-oxo-C44:2-[acp] + NADPH <=> a cis,cis-delta13,25-3-hydroxyC44:2-[acp] + NADP(+) | intracellular | 1.1.1.100 | MetaCyc_GHO5_1353_MONOMER or MetaCyc_GHO5_578_MONOMER or MetaCyc_GHO5_707_MONOMER | -
MNXR64012_i | H(+) + a cis-delta19-3-oxo-C38:1-[acp] + NADPH <=> a cis-delta19-3-hydroxyC38:1-[acp] + NADP(+) | intracellular | 1.1.1.100 | MetaCyc_GHO5_1353_MONOMER | -
MNXR64043_i | H(+) + a cis-delta21-3-oxo-C40:1-[acp] + NADPH <=> a cis-delta21-3-hydroxyC40:1-[acp] + NADP(+) | intracellular | 1.1.1.100 | MetaCyc_GHO5_1353_MONOMER | -
MNXR64021_i | H(+) + a cis-delta11-3-oxo-C30:1-[acp] + NADPH <=> a cis-delta11-3-hydroxyC30:1-[acp] + NADP(+) | intracellular | 1.1.1.100 | MetaCyc_GHO5_1353_MONOMER | -
MNXR64035_i | H(+) + a cis-delta9-3-oxo-C28:1-[acp] + NADPH <=> a cis-delta9-3-hydroxyC28:1-[acp] + NADP(+) | intracellular | 1.1.1.100 | MetaCyc_GHO5_1353_MONOMER | -
MNXR64079_i | H(+) + a cis,cis-delta17,29-3-oxo-C48:2-[acp] + NADPH <=> a cis,cis-delta17,29-3-hydroxyC48:2-[acp] + NADP(+) | intracellular | 1.1.1.100 | MetaCyc_GHO5_1353_MONOMER or MetaCyc_GHO5_578_MONOMER or MetaCyc_GHO5_707_MONOMER | -
MNXR23866_i | H(+) + NADPH + a trans hex-2-enoyl-[acp] <=> NADP(+) + a hexanoyl-[acp] | intracellular | 1.3.1.39 | - | -
MNXR23949_i | H(+) + NADH(2-) + a trans hex-2-enoyl-[acp] <=> a hexanoyl-[acp] + NAD(+) | intracellular | 1.3.1.9 | - | -
MNXR63793_i | H(+) + a hexanoyl-[acp] + malonyl-CoA <=> CoA + CO(2) + a 3-oxo-octanoyl-[acp] | intracellular | 2.3.1.41 | MetaCyc_GHO5_580_MONOMER | -
MNXR23868_i | H(+) + NADPH + a 3-oxo-octanoyl-[acp] <=> a (R)-3-hydroxyoctanoyl-[acp] + NADP(+) | intracellular | 1.1.1.100 | MetaCyc_GHO5_1353_MONOMER | -
MNXR20007_i | H2O + a trans oct-2-enoyl-[acp] <=> a (R)-3-hydroxyoctanoyl-[acp] | intracellular | 4.2.1.59 | - | -
MNXR23862_i | H(+) + NADPH + a crotonyl-[acp] <=> NADP(+) + a butyryl-[acp] | intracellular | 1.3.1.39 | - | -
MNXR23948_i | H(+) + NADH(2-) + a crotonyl-[acp] <=> a butyryl-[acp] + NAD(+) | intracellular | 1.3.1.9 | - | -
MNXR63792_i | H(+) + a butyryl-[acp] + malonyl-CoA <=> CoA + CO(2) + a 3-oxo-hexanoyl-[acp] | intracellular | 2.3.1.41 | MetaCyc_GHO5_580_MONOMER | -
MNXR37880_i | CO(2) + a 3-oxo-hexanoyl-[acp] + holo-[acyl-carrier protein] <=> a butyryl-[acp] + a malonyl-[acp] | intracellular | 2.3.1.41 | MetaCyc_GHO5_580_MONOMER | -
MNXR37931_i | a cis-Δ3-decenoyl-[acp] + a malonyl-[acp] <=> a 3-oxo-cis-Δ5-dodecenoyl-[acp] + CO(2) + holo-[acyl-carrier protein] | intracellular | - | - | -
MNXR24130_i | H(+) + a 3-oxo-cis-Δ5-dodecenoyl-[acp] + NADPH <=> a 3R-hydroxy cis Δ5-dodecenoyl-[acp] + NADP(+) | intracellular | 1.1.1.100 | MetaCyc_GHO5_1353_MONOMER or MetaCyc_GHO5_578_MONOMER or MetaCyc_GHO5_707_MONOMER | -
MNXR24131_i | a trans-Δ3-cis-Δ5-dodecenoyl-[acp] + H2O <=> a 3R-hydroxy cis Δ5-dodecenoyl-[acp] | intracellular | 4.2.1.59 | - | -
MNXR21506_i | H(+) + a 3-oxo-glutaryl-[acp] methyl ester + NADPH <=> a 3R-hydroxyglutaryl-[acp] methyl ester + NADP(+) | intracellular | 1.1.1.100 | MetaCyc_GHO5_1353_MONOMER | -
MNXR21507_i | a 3R-hydroxyglutaryl-[acp] methyl ester <=> an enoylglutaryl-[acp] methyl ester + H2O | intracellular | 4.2.1.59 | - | -
MNXR21508_i | H(+) + an enoylglutaryl-[acp] methyl ester + NADPH <=> a glutaryl-[acp] methyl ester + NADP(+) | intracellular | 1.3.1.10 | MetaCyc_GHO5_1880_MONOMER | -
MNXR37413_i | a 3-oxo-pimelyl-[acp] methyl ester + CO(2) + holo-[acyl-carrier protein] <=> a glutaryl-[acp] methyl ester + a malonyl-[acp] | intracellular | 2.3.1.41 | MetaCyc_GHO5_580_MONOMER | -
MNXR64018_i | a cis-delta19-C38:1-[acp] + a malonyl-[acp] <=> a cis-delta21-3-oxo-C40:1-[acp] + CO(2) + holo-[acyl-carrier protein] | intracellular | 2.3.1.41 | MetaCyc_GHO5_580_MONOMER | -
MNXR38095_i | UDP-N-acetyl-alpha-D-glucosamine(2-) + an (3R)-3-hydroxymyristoyl-[acp] <=> UDP-3-O-[(3R)-3-hydroxytetradecanoyl]-N-acetyl-alpha-D-glucosamine + holo-[acyl-carrier protein] | intracellular | 2.3.1.129 | MetaCyc_GHO5_2309_MONOMER | -
MNXR63775_i | H2O + a stearoyl-[acp] <=> H(+) + stearate + holo-[acyl-carrier protein] | intracellular | 3.1.2.14 | - | -
MNXR37790_i | a 3-oxo-petroslinoyl-[acp] + CO(2) + holo-[acyl-carrier protein] <=> a Δ4-hexadecenoyl-[acp] + a malonyl-[acp] | intracellular | - | - | -
RXN3O-1803 | a palmitoyl-[acp] + a malonyl-[acp] <=> a 3-oxo-stearoyl-[acp] + CO(2) + holo-[acyl-carrier protein] | intracellular | - | MetaCyc_GHO5_580_MONOMER | -
MNXR63788_i | H(+) + a palmitoyl-[acp] + malonyl-CoA <=> a 3-oxo-stearoyl-[acp] + CoA + CO(2) | intracellular | 2.3.1.41 | MetaCyc_GHO5_580_MONOMER | -
formate:acceptor oxidoreductase | H(+) + formate + an oxidized electron acceptor <=> CO(2) + AH2 | intracellular | 1.1.99.33 | MetaCyc_GHO5_812_MONOMER or MetaCyc_GHO5_817_MONOMER | -
succinate:acceptor oxidoreductase | AH2 + fumarate(2-) <=> succinate(2-) + an oxidized electron acceptor | intracellular | 1.3.99.1 | LHK_02340 or LHK_02341 or LHK_02342 or LHK_02418 or LHK_02419 or LHK_02420 or LHK_02421 or MetaCyc_GHO5_2374_MONOMER or MetaCyc_GHO5_2375_MONOMER or MetaCyc_GHO5_2453_MONOMER or MetaCyc_GHO5_2454_MONOMER or MetaCyc_GHO5_2455_MONOMER or MetaCyc_GHO5_2456_MONOMER | -
MNXR63289_i | H(+) + 2-acetyllactate + an oxidized electron acceptor <=> CO(2) + butane-2,3-dione + AH2 | intracellular | - | - | -
ammonia monooxygenase | H2O + hydroxylamine + an oxidized electron acceptor <=> NH4(+) + AH2 + dioxygen | intracellular | 1.14.99.39 | - | -
MNXR62680_i | AH2 + (2E)-3-[(3aS,4S,5R,7aS)-5-hydroxy-7a-methyl-1-oxo-octahydro-1H-inden-4-yl]prop-2-enoyl-CoA <=> 5-hydroxy-3-[(3aS,4S,5R,7aS)-7a-methyl-1,5-dioxo-octahydro-1H-inden-4-yl]propanoyl-CoA + an oxidized electron acceptor | intracellular | 1.3.99.- | MetaCyc_GHO5_1019_MONOMER | -
MNXR22342_i | H(+) + NADPH + 3-[(3aS,4S,7aS)-7a-methyl-1,5-dioxo-octahydro-1H-inden-4-yl]propanoyl-CoA <=> 5-hydroxy-3-[(3aS,4S,5R,7aS)-7a-methyl-1,5-dioxo-octahydro-1H-inden-4-yl]propanoyl-CoA + NADP(+) | intracellular | 1.1.1.145 | - | -
MNXR23888_i | H(+) + a 3-oxo-petroslinoyl-[acp] + NADPH <=> a (R)-3-hydroxypetroselinoyl-[acp] + NADP(+) | intracellular | 1.1.1.100 | MetaCyc_GHO5_1353_MONOMER | -
MNXR64039_i | H(+) + a cis-delta13-3-oxo-C32:1-[acp] + NADPH <=> a cis-delta13-3-hydroxyC32:1-[acp] + NADP(+) | intracellular | 1.1.1.100 | MetaCyc_GHO5_1353_MONOMER | -
MNXR64051_i | H(+) + a cis-delta15-3-oxo-C34:1-[acp] + NADPH <=> a cis-delta15-3-hydroxyC34:1-[acp] + NADP(+) | intracellular | 1.1.1.100 | MetaCyc_GHO5_1353_MONOMER | -
MNXR64059_i | H(+) + a cis,cis-delta19,37-3-oxo-C56:2-[acp] + NADPH <=> a cis,cis-delta19,37-3-hydroxy-C56:2-[acp] + NADP(+) | intracellular | 1.1.1.100 | MetaCyc_GHO5_1353_MONOMER or MetaCyc_GHO5_578_MONOMER or MetaCyc_GHO5_707_MONOMER | -
MNXR64065_i | H(+) + a cis,cis-delta15,27-3-oxo-C46:2-[acp] + NADPH <=> a cis,cis-delta15,27-3-hydroxyC46:2-[acp] + NADP(+) | intracellular | 1.1.1.100 | MetaCyc_GHO5_1353_MONOMER or MetaCyc_GHO5_578_MONOMER or MetaCyc_GHO5_707_MONOMER | -
MNXR64073_i | H(+) + a cis,cis-delta9,27-3-oxo-C46:2-[acp] + NADPH <=> a cis,cis-delta9,27-3-hydroxyC46:2-[acp] + NADP(+) | intracellular | 1.1.1.100 | MetaCyc_GHO5_1353_MONOMER or MetaCyc_GHO5_578_MONOMER or MetaCyc_GHO5_707_MONOMER | -
MNXR64052_i | H(+) + a cis-delta7-3-oxo-C26:1-[acp] + NADPH <=> a cis-delta7-3-hydroxyC26:1-[acp] + NADP(+) | intracellular | 1.1.1.100 | MetaCyc_GHO5_1353_MONOMER | -
MNXR23878_i | H(+) + NADPH + a 3-oxo-myristoyl-[acp] <=> NADP(+) + an (3R)-3-hydroxymyristoyl-[acp] | intracellular | 1.1.1.100 | MetaCyc_GHO5_1353_MONOMER | -
MNXR38093_i | H(+) + UDP-2,3-bis(3-hydroxytetradecanoyl)-D-glucosamine(2-) + holo-[acyl-carrier protein] <=> UDP-3-O-[(3R)-3-hydroxytetradecanoyl]-D-glucosamine(1-) + an (3R)-3-hydroxymyristoyl-[acp] | intracellular | 2.3.1.191 | MetaCyc_GHO5_2311_MONOMER | -